One subsystem of NT5048 (franciscozorrilla/melanie_screen_GEMs), a genome-scale metabolic model of an organism or community that the file does not name: 19 reactions and 15 genes.
The model file names no subsystems; reactions are grouped by the subsystem or pathway that their identifiers have in BiGG, VMH, KEGG or MetaCyc, so a group may be only a fragment of its pathway.

1. ATP synthase (four protons for one ATP) (periplasm), EC 3.6.3.14
   ADP [cytosol] + Phosphate [cytosol] + 4 H+ [periplasm] => ATP [cytosol] + 3 H+ [cytosol] + H2O [cytosol]
   Genes: NZ_CP070062_1_993 or (NZ_CP070062_1_992 and NZ_CP070062_1_993) or (NZ_CP070062_1_993 and NZ_CP070062_1_994) or (NZ_CP070062_1_993 and NZ_CP070062_1_997) or (NZ_CP070062_1_2323 and NZ_CP070062_1_992 and NZ_CP070062_1_995) or (NZ_CP070062_1_2327 and NZ_CP070062_1_992 and NZ_CP070062_1_993) or (NZ_CP070062_1_992 and NZ_CP070062_1_993 and NZ_CP070062_1_997) or (NZ_CP070062_1_992 and NZ_CP070062_1_993 and NZ_CP070062_1_994 and NZ_CP070062_1_997)

2. Calcium transport via ABC system, EC 3.6.3.8
   ATP [cytosol] + H2O [cytosol] + Calcium [extracellular space] => ADP [cytosol] + Calcium [cytosol] + H+ [cytosol] + Phosphate [cytosol]
   Genes: NZ_CP070062_1_2043

3. Fumarate reductase
   Fumarate + Ubiquinol-8 => Ubiquinone-8 + Succinate  (cytosol)

4. D-lactate dehydrogenase
   D-Lactate + Ubiquinone-8 => Pyruvate + Ubiquinol-8  (cytosol)

5. L-Lactate dehydrogenase (ubiquinone), EC 1.1.2.3
   L-Lactate + Ubiquinone-8 => Pyruvate + Ubiquinol-8  (cytosol)
   Genes: NZ_CP070062_1_1379

6. Succinate dehyrdogenase
   FADH2 + Ubiquinone-8 => FAD + Ubiquinol-8  (cytosol)
   Genes: NZ_CP070062_1_458 and NZ_CP070062_1_459

7. Tetrathionate Dehydrogenase ubiquinone 8  periplasm
   Ubiquinol-8 [cytosol] + Tetrathionate [periplasm] => Ubiquinone-8 [cytosol] + 2 H+ [periplasm] + 2 Thiosulfate [periplasm]

8. Thiosulfate Dehydrogenase menaquinone 8  periplasm
   Menaquinol 8 [cytosol] + 2 H+ [periplasm] + Thiosulfate [periplasm] => 2 H+ [cytosol] + Menaquinone 8 [cytosol] + Hydrogen sulfide [periplasm] + Sulfite [periplasm]

9. Formate Dehydrogenase (menaquinone-8) (periplasm), EC 1.2.2.1
   2 H+ [cytosol] + Menaquinone 8 [cytosol] + Formate [periplasm] => CO2 [cytosol] + Menaquinol 8 [cytosol] + H+ [periplasm]

10. Nitrate reductase (Menaquinol-8)
   2 H+ [cytosol] + Menaquinol 8 [cytosol] + Nitrate [cytosol] => H2O [cytosol] + Menaquinone 8 [cytosol] + Nitrite [cytosol] + 2 H+ [extracellular space]

11. L-Lactate dehydrogenase (menaquinone), EC 1.1.2.3
   L-Lactate + Menaquinone 8 => Menaquinol 8 + Pyruvate  (cytosol)
   Genes: NZ_CP070062_1_1379

12. Nitrate reductase (Menaquinol-8) (periplasm)
   2 H+ [cytosol] + Menaquinol 8 [cytosol] + Nitrate [cytosol] => H2O [cytosol] + Menaquinone 8 [cytosol] + Nitrite [cytosol] + 2 H+ [periplasm]

13. NADPH Quinone Reductase (Menaquinone-8)
   H+ + Menaquinone 8 + NADPH => Menaquinol 8 + NADP+  (cytosol)
   Genes: NZ_CP070062_1_1430

14. Tetrathionate Dehydrogenase menaquinone 8  periplasm
   Menaquinol 8 [cytosol] + Tetrathionate [periplasm] => Menaquinone 8 [cytosol] + 2 H+ [periplasm] + 2 Thiosulfate [periplasm]

15. Thiosulfate Dehydrogenase ubiquinone 8  periplasm
   Ubiquinol-8 [cytosol] + 2 H+ [periplasm] + Thiosulfate [periplasm] => 2 H+ [cytosol] + Ubiquinone-8 [cytosol] + Hydrogen sulfide [periplasm] + Sulfite [periplasm]

16. Trimethylamine N-oxide reductase (menaquinol 8)
   Menaquinol 8 [cytosol] + H+ [extracellular space] + Trimethylamine N-oxide [extracellular space] => Menaquinone 8 [cytosol] + H2O [extracellular space] + Trimethylamine [extracellular space]

17. Trithionate Reductase
   Menaquinol 8 [cytosol] + Trithionate [periplasm] => 4 H+ [cytosol] + Menaquinone 8 [cytosol] + Sulfite [periplasm] + Thiosulfate [periplasm]

18. Thioredoxin reductase (NADPH), EC 1.8.1.9
   H+ + NADPH + Oxidized thioredoxin => NADP+ + Reduced thioredoxin  (cytosol)
   Genes: NZ_CP070062_1_1406 or NZ_CP070062_1_1852 or NZ_CP070062_1_568

19. Trithionate Reductase
   Ubiquinol-8 [cytosol] + Trithionate [extracellular space] => 4 H+ [cytosol] + Ubiquinone-8 [cytosol] + Sulfite [extracellular space] + Thiosulfate [extracellular space]

Subsystem: Oxidative Phosphorylation